AGORA2 Helicobacter pylori NQ4228, a genome-scale metabolic model of Helicobacter pylori NQ4228: subsystems with one or two reactions
Reactions are grouped by the subsystem they have in other AGORA2 strains.

Ascorbate and aldarate metabolism
- 2-Dehydro-3-deoxy-L-pentonate => 2,5-Dioxopentanoate + Water in the cytoplasm. 2-Dehydro-3-deoxy-L-arabinonate hydro-lyase (EC 4.2.1.43), encoded by DV45_RS03585 or WP_000659794.1.
- L-gulono-1,4-lactone + Water <=> L-gulonate + proton in the cytoplasm. L-Gulono-1,4-lactone lactonohydrolase, encoded by WP_001196778.1.

Benzoate degradation
- 2-Hydroxymuconate <=> 4-Oxalocrotonate in the cytoplasm. 4-oxalocrotonate tautomerase (EC 5.3.2.6), encoded by DV45_RS05080.

Butanoate metabolism
- 2-Oxoglutarate + proton + Nicotinamide adenine dinucleotide - reduced <=> 2-hydroxyglutarate + Nicotinamide adenine dinucleotide in the cytoplasm. 2-hydroxyglutarate dehydrogenase (EC 1.1.99.2), encoded by WP_000285066.1 or DV45_RS03835.

Zeatin biosynthesis
- ATP + Dimethylallyl diphosphate + proton <=> Isopentenyladenosine-5-triphosphate + Diphosphate in the cytoplasm. 2-Isopentenyl-diphosphate:ATP delta2-isopentenyltransferase, encoded by WP_000636030.1 or DV45_RS09300.
- ADP + Dimethylallyl diphosphate + proton <=> Isopnetenyladenosine-5-diphosphate + Diphosphate in the cytoplasm. 2-Isopentenyl-diphosphate:ADP delta2-isopentenyltransferase, encoded by DV45_RS09300 or WP_000636030.1.

Carbon fixation pathways in prokaryotes
- 3-hydroxypropanoyl-CoA(4-) <=> Water + acryloyl-CoA(4-) in the cytoplasm. 3-Hydroxypropionyl-CoA hydro-lyase, encoded by WP_001124010.1 or DV45_RS05635.

Aminobenzoate degradation
- 4-hydroxybenzoate + proton <=> Carbon dioxide + Phenol in the cytoplasm. 4 hydroxybenzoate carboxy lyase phenol forming, encoded by WP_000226193.1.
- Benzamide + Water => benzoate + Ammonium in the cytoplasm. Acylamide aminohydrolase (EC 3.5.1.4), encoded by DV45_RS05445.

Plant polysaccharide degradation
- Apigenin 7-O-beta-D-glucoside + UDP-apiose <=> Apigenin 7-O-[beta-D-apiosyl-(1->2)-beta-D-glucoside] + proton + UDP in the cytoplasm. UDP-apiose:apigenin 7-O-beta-D-glucoside 2-O-beta-D-apiofuranosyltransferase, encoded by DV45_RS05380.

Nucleotide salvage pathway
- Adenine + 5-Phospho-alpha-D-ribose 1-diphosphate => AMP + Diphosphate in the cytoplasm. Adenine Phosphoribosyltransferase (EC 2.4.2.7, 2.4.2.8), encoded by DV45_RS07130 or WP_001006120.1.
- Guanine + 5-Phospho-alpha-D-ribose 1-diphosphate => GMP + Diphosphate in the cytoplasm. Guanine Phosphoribosyltransferase (EC 2.4.2.22, 2.4.2.7, 2.4.2.8), encoded by DV45_RS07915.

Atrazine degradation
- Biuret + Water <=> Allophanate + Ammonium in the cytoplasm. biuret amidohydrolase, encoded by WP_001185841.1 or DV45_RS08205.
- Biuret + Water + proton <=> Carbon dioxide + Ammonium + Urea in the cytoplasm. Biuret amidohydrolase, encoded by WP_001185841.1 or DV45_RS08205.

Transport, extracellular
- Benzamide [extracellular] <=> Benzamide [periplasm]. Benzamide diffusion extracellular to periplasm, no gene assigned.

C5-branched dibasic acid metabolism
- (3S)-Citryl-CoA <=> Acetyl-CoA + proton + Oxaloacetate in the cytoplasm. (3S)-citryl-CoA oxaloacetate-lyase (acetyl-CoA-forming), encoded by DV45_RS05440 or WP_000208795.1.

Drug metabolism
- 4 proton [cytoplasm] + 0.5 O2 [cytoplasm] + Ubiquinol-8 [cytoplasm] => Water [cytoplasm] + 4 proton [periplasm] + Ubiquinone-8 [cytoplasm]. Cytochrome Cbb3 oxidase (Ubiquinol), periplasmatic, no gene assigned.

Oxidative phosphorylation
- 2 Ferrocytochrome C + Hydrogen peroxide + 2 proton => 2 Ferricytochrome c + 2 Water in the cytoplasm. Cytochrome c peroxidase (EC 1.11.1.5), encoded by WP_001873719.1.
- Water + Diphosphate => proton + 2 hydrogenphosphate in the cytoplasm. Inorganic Diphosphatase (EC 3.6.1.1), encoded by WP_001046997.1 or DV45_RS07355.

Squalene and cholesterol synthesis
- (R)-5-Diphosphomevalonate + ATP => ADP + Carbon dioxide + Isopentenyl diphosphate + hydrogenphosphate in the cytoplasm. Diphosphomevalonate Decarboxylase, Cytosol, encoded by WP_001873856.1.
- Farnesyl diphosphate <=> alpha-Farnesene + Diphosphate in the cytoplasm. (2E,6E)-farnesyl-diphosphate diphosphate-lyase(alpha-farnesene-forming), encoded by DV45_RS07570 or WP_001094000.1.

tRNA Charging
- L-Glutamyl-tRNA(Glu) + proton + Nicotinamide adenine dinucleotide phosphate - reduced => L-Glutamate 1-semialdehyde + Nicotinamide adenine dinucleotide phosphate + tRNA (Glu) in the cytoplasm. glutamyl-tRNA reductase (EC 1.2.1.70), encoded by DV45_RS04565 or WP_000418309.1.
- ATP + L-glutamate + tRNA (Glu) => AMP + L-Glutamyl-tRNA(Glu) + Diphosphate in the cytoplasm. Glutamyl-tRNA synthetase (EC 6.1.1.17), encoded by DV45_RS06665.

Glyoxylate and dicarboxylate metabolism
- glycolate + O2 => glyoxylate + Hydrogen peroxide in the cytoplasm. Glycolate oxidase (EC 1.1.3.15), encoded by DV45_RS06825.
- O2 + (S)-2-Hydroxy acid <=> 2-Oxocarboxylate + Hydrogen peroxide in the cytoplasm. (S)-2-Hydroxy-acid:oxygen 2-oxidoreductase, encoded by DV45_RS06825.

Geraniol degradation
- Water + Nicotinamide adenine dinucleotide + trans-Citral <=> Geranic acid + 2 proton + Nicotinamide adenine dinucleotide - reduced in the cytoplasm. geranial:NAD+ oxidoreductase, encoded by DV45_RS09060 or WP_000860931.1.

Sphingolipid metabolism
- Water + sphingomyelin betaine => choline phosphate(1-) + N-acylsphingosine + proton in the cytoplasm. Sphingomyelin Phosphodiesterase (EC 3.1.4.12), encoded by DV45_RS03890 or WP_000737565.1.

Selenoamino acid metabolism
- Water + selenomethionine <=> 2-Oxobutanoate + Methaneselenol + Ammonium in the cytoplasm. Cystathionine Gamma-Lyase (EC 4.4.1.1), encoded by 992025.3.331.peg.
- Selenohomocysteine + L-serine => Water + Selenocystathionine in the cytoplasm. Selanocystathionine Beta-Synthase (EC 4.2.1.22), encoded by DV45_RS03905.

Histidine metabolism
- Water + Indole-3-acetamide => indole-3-acetate + Ammonium in the cytoplasm. iad[c] amidohydrolase (EC 3.5.1.4), encoded by DV45_RS05445.
- 4-Imidazolone-5-propanoate + Water => N-Formimidoyl-L-glutamate + proton in the cytoplasm. Imidazolonepropionase (EC 3.5.2.7), encoded by WP_000604472.1 or DV45_RS03005.

Taurine and hypotaurine metabolism
- L-cysteate(1-) + proton => Carbon dioxide + Taurine in the cytoplasm. 3-Sulfoalanine Carboxy-Lyase (EC 4.1.1.15, 4.1.1.29), encoded by WP_001158594.1 or DV45_RS05990.
- L-arginine + Taurine <=> Ornithine + Taurocyamine in the cytoplasm. L-arginine:taurine amidinotransferase, encoded by DV45_RS02785 or WP_001155091.1.

Histone phosphorylation
- Protein serine <=> [Protein]-D-serine in the cytoplasm. [Protein]-L-serine epimerase, encoded by DV45_RS07010 or WP_000690401.1.

Limonene and pinene degradation
- cis-2-Methyl-5-isopropylhexa-2,5-dienal + Water + Nicotinamide adenine dinucleotide <=> cis-2-Methyl-5-isopropylhexa-2,5-dienoic acid + 2 proton + Nicotinamide adenine dinucleotide - reduced in the cytoplasm. cis-2-Methyl-5-isopropylhexa-2,5-dienal dehydrogenase, encoded by WP_000860931.1 or DV45_RS09060.
- Water + Nicotinamide adenine dinucleotide + trans-2-Methyl-5-isopropylhexa-2,5-dienal <=> 2 proton + Nicotinamide adenine dinucleotide - reduced + trans-2-Methyl-5-isopropylhexa-2,5-dienoic acid in the cytoplasm. trans-2-Methyl-5-isopropylhexa-2,5-dienal dehydrogenase, encoded by WP_000860931.1 or DV45_RS09060.

Naphthalene degradation
- 2-Methylnaphthalene + Fumarate => Naphthyl-2-methyl-succinic acid in the cytoplasm. Spore photoproduct lyase (EC 4.1.99.-), encoded by WP_000601426.1.

Cyanoamino acid metabolism
- (Z)-Phenylacetaldehyde oxime <=> Benzyl cyanide + Water in the cytoplasm. (Z)-phenylacetaldehyde-oxime hydro-lyase, encoded by DV45_RS04995 or WP_000918018.1.

Vitamin A metabolism
- Nicotinamide adenine dinucleotide + All-trans-Retinol <=> proton + Nicotinamide adenine dinucleotide - reduced + All-trans-Retinal in the cytoplasm. Retinol Dehydrogenase (All-Trans) (EC 1.1.1.1, 1.1.1.105), encoded by DV45_RS05615.
- All-trans-Retinol <=> 11-cis-retinol in the cytoplasm. Retinol Isomerase (11-Cis) (EC 5.2.1.7), encoded by WP_000161020.1.

Starch and sucrose metabolism
- 2 Sucrose <=> 1F-beta-D-Fructosylsucrose + D-glucose in the cytoplasm. Sucrose:sucrose 1F-beta-D-fructosyltransferase, encoded by WP_000559411.1.

Isoquinoline alkaloid biosynthesis
- S-Adenosyl-L-methionine + Phospholipid olefinic fatty acid <=> S-Adenosyl-L-homocysteine + proton + Phospholipid methylene fatty acid in the cytoplasm. S-Adenosyl-L-methionine:unsaturated-phospholipid methyltransferase, encoded by DV45_RS02725.

Others
- Water + Peptide-L-methionine + Oxidized thioredoxin <=> Peptide-L-methionine (R)-S-oxide + Reduced thioredoxin in the cytoplasm. Peptide-methionine thioredoxin-disulfide S-oxidoreductase, encoded by DV45_RS04490 or WP_000866614.1.

CoA catabolism
- N-[(R)-pantothenoyl]-L-cysteinate + ATP <=> N-((R)-4-Phosphopantothenoyl)-L-cysteine + ADP + proton in the cytoplasm. ATP:Pantothenate 4-Phosphotransferase (EC 2.7.1.33), encoded by WP_025446042.1.

Bile acid synthesis
- Nicotinamide adenine dinucleotide + 5beta-cholestane-3alpha,7alpha,26-triol <=> proton + Nicotinamide adenine dinucleotide - reduced + 3alpha,7alpha-dihydroxy-5beta-cholestan-26-al in the cytoplasm. Alcohol Dehydrogenase Bile Acid Biosynthesis, encoded by DV45_RS05615.